LC (Chrats-Melkonian/mi_cheese): Amino Acid Metabolism
Organism: an organism or community that the file does not name
3 reactions and 3 genes.
The model file names no subsystems; reactions are grouped by the subsystem or pathway that their identifiers have in BiGG, VMH, KEGG or MetaCyc, so a group may be only a fragment of its pathway.

1. L-alanine dehydrogenase, EC 1.4.1.1
   L-Alanine + H2O + NAD+ -> H+ + NADH + Ammonium + Pyruvate  (cytosol)
   Genes: CHCC5614_ID_56_11

2. Pyridoxal-5-phosphate synthase
   Glyceraldehyde 3-phosphate + L-Glutamine + Alpha-D-Ribose 5-phosphate -> L-Glutamate + H+ + 3 H2O + Phosphate + Pyridoxal 5'-phosphate  (cytosol)

3. Ornithine transacetylase, EC 2.3.1.35
   N2-Acetyl-L-ornithine + L-Glutamate <-> N-Acetyl-L-glutamate + Ornithine  (cytosol)
   Genes: CHCC5614_ID_27_45 or CHCC5614_ID_37_4

Genes: CHCC5614_ID_56_11, CHCC5614_ID_27_45, CHCC5614_ID_37_4